AGORA2 Enterococcus faecium TX1330: Transport, extracellular (part 2 of 2)
Organism: Enterococcus faecium TX1330
167 reactions and 199 genes.

82. Glycyl-L-methionine transport via ABC system (GLYMETabc)
   ATP [cytosol] + Glycyl-L-methionine [extracellular space] + H2O [cytosol] -> ADP [cytosol] + Glycyl-L-methionine [cytosol] + H+ [cytosol] + phosphate [cytosol]
   Genes: (525279.3.peg.1508 and 525279.3.peg.1510 and 525279.3.peg.1511 and 525279.3.peg.1512 and 525279.3.peg.2004 and 525279.3.peg.2005 and 525279.3.peg.2006 and 525279.3.peg.2009) or (525279.3.peg.1584 and 525279.3.peg.1585 and 525279.3.peg.1587 and 525279.3.peg.1588) or (525279.3.peg.1784 and 525279.3.peg.1785) or (525279.3.peg.1813 and 525279.3.peg.1815 and 525279.3.peg.1817)

83. Glycyl-L-phenylalanine transport via ABC system (GLYPHEabc)
   ATP [cytosol] + Glycylphenylalanine [extracellular space] + H2O [cytosol] -> ADP [cytosol] + Glycylphenylalanine [cytosol] + H+ [cytosol] + phosphate [cytosol]
   Genes: (525279.3.peg.1508 and 525279.3.peg.1510 and 525279.3.peg.1511 and 525279.3.peg.1512 and 525279.3.peg.2004 and 525279.3.peg.2005 and 525279.3.peg.2006 and 525279.3.peg.2009) or (525279.3.peg.1584 and 525279.3.peg.1585 and 525279.3.peg.1587 and 525279.3.peg.1588) or (525279.3.peg.1784 and 525279.3.peg.1785) or (525279.3.peg.1813 and 525279.3.peg.1815 and 525279.3.peg.1817)

84. Glycyl-L-proline transport via ABC system (GLYPROabc)
   ATP [cytosol] + Glycylproline [extracellular space] + H2O [cytosol] -> ADP [cytosol] + Glycylproline [cytosol] + H+ [cytosol] + phosphate [cytosol]
   Genes: (525279.3.peg.1508 and 525279.3.peg.1510 and 525279.3.peg.1511 and 525279.3.peg.1512 and 525279.3.peg.2004 and 525279.3.peg.2005 and 525279.3.peg.2006 and 525279.3.peg.2009) or (525279.3.peg.1584 and 525279.3.peg.1585 and 525279.3.peg.1587 and 525279.3.peg.1588) or (525279.3.peg.1784 and 525279.3.peg.1785) or (525279.3.peg.1813 and 525279.3.peg.1815 and 525279.3.peg.1817)

85. Glycyl-L-tyrosine transport via ABC system (GLYTYRabc)
   ATP [cytosol] + Glycyl-L-tyrosine [extracellular space] + H2O [cytosol] -> ADP [cytosol] + Glycyl-L-tyrosine [cytosol] + H+ [cytosol] + phosphate [cytosol]
   Genes: (525279.3.peg.1508 and 525279.3.peg.1510 and 525279.3.peg.1511 and 525279.3.peg.1512 and 525279.3.peg.2004 and 525279.3.peg.2005 and 525279.3.peg.2006 and 525279.3.peg.2009) or (525279.3.peg.1584 and 525279.3.peg.1585 and 525279.3.peg.1587 and 525279.3.peg.1588) or (525279.3.peg.1784 and 525279.3.peg.1785) or (525279.3.peg.1813 and 525279.3.peg.1815 and 525279.3.peg.1817)

86. Glycine Reversible Transport via Proton Symport (GLYt2r)
   Glycine [extracellular space] + H+ [extracellular space] <-> Glycine [cytosol] + H+ [cytosol]
   Genes: 525279.3.1183_7.peg or 525279.3.886_7.peg

87. H2O Transport via Diffusion (H2Ot)
   H2O [extracellular space] <-> H2O [cytosol]

88. Mercury (Hg+2) ABC transporter (HG2abc)
   ATP [cytosol] + H2O [cytosol] + Hg2+ [cytosol] -> ADP [cytosol] + H+ [cytosol] + Hg2+ [extracellular space] + phosphate [cytosol]
   Genes: 525279.3.peg.1740 or 525279.3.peg.1752 or 525279.3.peg.37 or (525279.3.peg.611 and 525279.3.peg.612) or 525279.3.peg.617

89. Hydroxymethylpyrimidine transport via ABC (HMPyrABC)
   4-Amino-5-hydroxymethyl-2-methylpyrimidine [extracellular space] + ATP [cytosol] + H2O [cytosol] -> 4-Amino-5-hydroxymethyl-2-methylpyrimidine [cytosol] + ADP [cytosol] + H+ [cytosol] + phosphate [cytosol]
   Genes: 525279.3.195.peg

90. Hypoxanthine transport irreversible (HYXNti)
   Hypoxanthine [extracellular space] -> Hypoxanthine [cytosol]
   Genes: 525279.3.peg.1354 or 525279.3.peg.2487

91. L-isoleucine reversible transport via proton symport (ILEt2r)
   H+ [extracellular space] + L-isoleucine [extracellular space] <-> H+ [cytosol] + L-isoleucine [cytosol]
   Genes: 525279.3.peg.1181

92. Transport of L-Isoleucine  via Sodium Symport (ILEt4)
   L-isoleucine [extracellular space] + Sodium [extracellular space] -> L-isoleucine [cytosol] + Sodium [cytosol]
   Genes: 525279.3.1181_27.peg

93. Inosine Transport in via Proton Symport, Reversible (INSt2)
   H+ [extracellular space] + Inosine [extracellular space] <-> H+ [cytosol] + Inosine [cytosol]
   Genes: 525279.3.peg.211

94. Lactulose transport via proton symport (LACTLt)
   H+ [extracellular space] + Lactulose [extracellular space] <-> H+ [cytosol] + Lactulose [cytosol]

95. Lactose transport via PEP:Pyr PTS (LACpts), EC 2.8.3.1
   Lactose [extracellular space] + Phosphoenolpyruvate [cytosol] -> Lactose 6-phosphate [cytosol] + Pyruvate [cytosol]
   Genes: (525279.3.peg.1608 and 525279.3.peg.1609) or (525279.3.peg.1734 and 525279.3.peg.1735)

96. lactose transport via ABC system (import) (LCTSabc)
   ATP [cytosol] + H2O [cytosol] + Lactose [extracellular space] -> ADP [cytosol] + H+ [cytosol] + Lactose [cytosol] + phosphate [cytosol]
   Genes: 525279.3.peg.1036 and 525279.3.peg.1153 and 525279.3.peg.1154 and 525279.3.peg.1155

97. L-leucine reversible transport via proton symport (LEUt2r)
   H+ [extracellular space] + L-leucine [extracellular space] <-> H+ [cytosol] + L-leucine [cytosol]
   Genes: 525279.3.peg.1181

98. Transport of L-Leucine via Sodium Symport (LEUt4)
   L-leucine [extracellular space] + Sodium [extracellular space] -> L-leucine [cytosol] + Sodium [cytosol]
   Genes: 525279.3.1181_27.peg

99. L-lysine reversible transport via proton symport (LYSt2r)
   H+ [extracellular space] + L-lysine [extracellular space] <-> H+ [cytosol] + L-lysine [cytosol]
   Genes: 525279.3.1184_28.peg or 525279.3.1185_27.peg

100. maltohexaose transport via ABC system (MALTHXabc)
   ATP [cytosol] + H2O [cytosol] + Maltohexaose [extracellular space] -> ADP [cytosol] + H+ [cytosol] + Maltohexaose [cytosol] + phosphate [cytosol]
   Genes: 525279.3.peg.2071 or (525279.3.peg.223 and 525279.3.peg.224 and 525279.3.peg.225) or 525279.3.peg.461

101. Maltotriose transport via ABC system (MALTTRabc), EC 3.6.3
   ATP [cytosol] + H2O [cytosol] + maltotriose [extracellular space] -> ADP [cytosol] + H+ [cytosol] + maltotriose [cytosol] + phosphate [cytosol]
   Genes: (525279.3.peg.2071 and 525279.3.peg.223 and 525279.3.peg.224 and 525279.3.peg.225 and 525279.3.peg.461) or (525279.3.peg.223 and 525279.3.peg.224 and 525279.3.peg.225)

102. maltose transport via ABC system (MALTabc), EC 3.6.3.19
   ATP [cytosol] + H2O [cytosol] + Maltose [extracellular space] -> ADP [cytosol] + H+ [cytosol] + Maltose [cytosol] + phosphate [cytosol]
   Genes: (525279.3.peg.1036 and 525279.3.peg.1153 and 525279.3.peg.1154 and 525279.3.peg.1155) or 525279.3.peg.1993 or (525279.3.peg.2071 and 525279.3.peg.223 and 525279.3.peg.224 and 525279.3.peg.225 and 525279.3.peg.461) or (525279.3.peg.223 and 525279.3.peg.224 and 525279.3.peg.225) or (525279.3.peg.2521 and 525279.3.peg.2522 and 525279.3.peg.2523)

103. maltose transport via PEP:Pyr PTS (MALTpts)
   Maltose [extracellular space] + Phosphoenolpyruvate [cytosol] -> Maltose 6-phosphate [cytosol] + Pyruvate [cytosol]
   Genes: (525279.3.peg.1402 and 525279.3.peg.2451 and 525279.3.peg.2452) or (525279.3.peg.1775 and 525279.3.peg.2451 and 525279.3.peg.2452) or (525279.3.peg.2451 and 525279.3.peg.2452 and 525279.3.peg.449)

104. mannotriose transport via ABC transporter (MANTRabc)
   ATP [cytosol] + H2O [cytosol] + mannotriose (beta-1,4) [extracellular space] -> ADP [cytosol] + H+ [cytosol] + mannotriose (beta-1,4) [cytosol] + phosphate [cytosol]

105. mannose transport via ABC transporter (MANabc)
   ATP [cytosol] + H2O [cytosol] + D-Mannose [extracellular space] -> ADP [cytosol] + H+ [cytosol] + D-Mannose [cytosol] + phosphate [cytosol]

106. D-mannose transport via PEP:Pyr PTS (MANpts)
   D-Mannose [extracellular space] + Phosphoenolpyruvate [cytosol] -> D-Mannose 6-phosphate [cytosol] + Pyruvate [cytosol]
   Genes: (525279.3.peg.143 and 525279.3.peg.144 and 525279.3.peg.145 and 525279.3.peg.146 and 525279.3.peg.2451 and 525279.3.peg.2452) or (525279.3.peg.1870 and 525279.3.peg.2451 and 525279.3.peg.2452) or (525279.3.peg.1982 and 525279.3.peg.1983 and 525279.3.peg.1984 and 525279.3.peg.1985 and 525279.3.peg.2451 and 525279.3.peg.2452) or (525279.3.peg.2332 and 525279.3.peg.2333 and 525279.3.peg.2334 and 525279.3.peg.2335 and 525279.3.peg.2451 and 525279.3.peg.2452)

107. L-methionyl-L-alanine transport via ABC system (METALAabc)
   ATP [cytosol] + H2O [cytosol] + L-methionyl-L-alanine [extracellular space] -> ADP [cytosol] + H+ [cytosol] + L-methionyl-L-alanine [cytosol] + phosphate [cytosol]
   Genes: (525279.3.peg.1508 and 525279.3.peg.1510 and 525279.3.peg.1511 and 525279.3.peg.1512 and 525279.3.peg.2004 and 525279.3.peg.2005 and 525279.3.peg.2006 and 525279.3.peg.2009) or (525279.3.peg.1584 and 525279.3.peg.1585 and 525279.3.peg.1587 and 525279.3.peg.1588) or (525279.3.peg.1784 and 525279.3.peg.1785) or (525279.3.peg.1813 and 525279.3.peg.1815 and 525279.3.peg.1817)

108. D-methionine transport via ABC system (METDabc)
   ATP [cytosol] + H2O [cytosol] + D-Methionine [extracellular space] -> ADP [cytosol] + H+ [cytosol] + D-Methionine [cytosol] + phosphate [cytosol]
   Genes: (525279.3.peg.1755 and 525279.3.peg.1818 and 525279.3.peg.891 and 525279.3.peg.892 and 525279.3.peg.990 and 525279.3.peg.991) or (525279.3.peg.990 and 525279.3.peg.991)

109. L-methionine S-oxide transport via ABC system (METSOX1abc)
   ATP [cytosol] + H2O [cytosol] + L-Methionine Sulfoxide [extracellular space] -> ADP [cytosol] + H+ [cytosol] + L-Methionine Sulfoxide [cytosol] + phosphate [cytosol]
   Genes: (525279.3.peg.1755 and 525279.3.peg.1818 and 525279.3.peg.891 and 525279.3.peg.892 and 525279.3.peg.990 and 525279.3.peg.991) or (525279.3.peg.990 and 525279.3.peg.991)

110. L-methionine R-oxide transport via ABC system (METSOX2abc)
   ATP [cytosol] + H2O [cytosol] + L-methionine-R-sulfoxide [extracellular space] -> ADP [cytosol] + H+ [cytosol] + L-methionine-R-sulfoxide [cytosol] + phosphate [cytosol]
   Genes: (525279.3.peg.1755 and 525279.3.peg.1818 and 525279.3.peg.891 and 525279.3.peg.892 and 525279.3.peg.990 and 525279.3.peg.991) or (525279.3.peg.990 and 525279.3.peg.991)

111. L-methionine transport via ABC system (METabc)
   ATP [cytosol] + H2O [cytosol] + L-methionine [extracellular space] -> ADP [cytosol] + H+ [cytosol] + L-methionine [cytosol] + phosphate [cytosol]
   Genes: 525279.3.1755_25.peg or 525279.3.1818_25.peg or 525279.3.2208_23.peg or 525279.3.891_25.peg or 525279.3.892_24.peg or 525279.3.893_23.peg or 525279.3.990_25.peg or 525279.3.991_24.peg or 525279.3.992_23.peg

112. Menaquinone Secretion/ Uptake (Menaquinone 8) (MK8t)
   Menaquinone 8 [cytosol] <-> Menaquinone 8 [extracellular space]

113. mannitol transport via PEP:Pyr PTS (MNLpts)
   D-Mannitol [extracellular space] + Phosphoenolpyruvate [cytosol] -> D-Mannitol 1-phosphate [cytosol] + Pyruvate [cytosol]
   Genes: (525279.3.peg.1297 and 525279.3.peg.1341 and 525279.3.peg.2040 and 525279.3.peg.2041 and 525279.3.peg.2044 and 525279.3.peg.2046 and 525279.3.peg.2451 and 525279.3.peg.2452) or (525279.3.peg.1341 and 525279.3.peg.2040 and 525279.3.peg.2041 and 525279.3.peg.2044 and 525279.3.peg.2046 and 525279.3.peg.2451 and 525279.3.peg.2452)

114. manganese transport via ABC system (MNabc), EC 3.6.3.35
   ATP [cytosol] + H2O [cytosol] + Mn2+ [extracellular space] -> ADP [cytosol] + H+ [cytosol] + Mn2+ [cytosol] + phosphate [cytosol]
   Genes: 525279.3.peg.1058 and 525279.3.peg.1059 and 525279.3.peg.1060

115. manganese transport in via proton symport (MNt2)
   H+ [extracellular space] + Mn2+ [extracellular space] -> H+ [cytosol] + Mn2+ [cytosol]
   Genes: 525279.3.peg.681

116. Menaquinone 7 secretion (MQN7te)
   Menaquinone 7 [cytosol] -> Menaquinone 7 [extracellular space]

117. Nicotinic acid transport in via ABC transporter (NACabc)
   ATP [cytosol] + H2O [cytosol] + Nicotinate [extracellular space] -> ADP [cytosol] + H+ [cytosol] + Nicotinate [cytosol] + phosphate [cytosol]
   Genes: 525279.3.1994.peg

118. Sodium Proton Antiporter (H:Na Is 1:1) (NAt3_1)
   H+ [extracellular space] + Sodium [cytosol] <-> H+ [cytosol] + Sodium [extracellular space]
   Genes: 525279.3.peg.1074 or 525279.3.peg.1074 or 525279.3.peg.241 or 525279.3.peg.241

119. Transport of Ammonium ion (NH4tb), EC 3.2.1.18
   Ammonium [extracellular space] <-> Ammonium [cytosol]

120. O2 Transport (Diffusion) (O2t)
   O2 [extracellular space] <-> O2 [cytosol]

121. Lead (Pb+2) ABC transporter (PBt)
   ATP [cytosol] + H2O [cytosol] + Lead [cytosol] -> ADP [cytosol] + H+ [cytosol] + Lead [extracellular space] + phosphate [cytosol]
   Genes: 525279.3.peg.1740 or 525279.3.peg.1752 or 525279.3.peg.37 or (525279.3.peg.611 and 525279.3.peg.612) or 525279.3.peg.617

122. phosphate transport via ABC system (PIabc), EC 3.6.3.27
   ATP [cytosol] + H2O [cytosol] + phosphate [extracellular space] -> ADP [cytosol] + H+ [cytosol] + 2 phosphate [cytosol]
   Genes: 525279.3.peg.604 or (525279.3.peg.708 and 525279.3.peg.709 and 525279.3.peg.710 and 525279.3.peg.711 and 525279.3.peg.712)

123. Pantothenate transport via ECF transporter (PNTOabc)
   ATP [cytosol] + H2O [cytosol] + (R)-Pantothenate [extracellular space] -> ADP [cytosol] + H+ [cytosol] + phosphate [cytosol] + (R)-Pantothenate [cytosol]
   Genes: 525279.3.123.peg or 525279.3.845.peg

124. L-proline transport via ABC system (PROabc)
   ATP [cytosol] + H2O [cytosol] + L-proline [extracellular space] -> ADP [cytosol] + H+ [cytosol] + phosphate [cytosol] + L-proline [cytosol]
   Genes: 525279.3.peg.1112 and 525279.3.peg.1113

125. Putrescine-ABC transport (PTRCabc), EC 3.6.3.31
   ATP [cytosol] + H2O [cytosol] + Putrescine [extracellular space] -> ADP [cytosol] + H+ [cytosol] + phosphate [cytosol] + Putrescine [cytosol]
   Genes: 525279.3.peg.837 and 525279.3.peg.838 and 525279.3.peg.839 and 525279.3.peg.840

126. Transport of Pyridoxal (PYDXtr)
   Pyridoxal [extracellular space] <-> Pyridoxal [cytosol]

127. riboflavin transport in via proton symport reversible (RIBFLVt2r)
   H+ [extracellular space] + Riboflavin [extracellular space] <-> H+ [cytosol] + Riboflavin [cytosol]
   Genes: 525279.3.peg.937

128. Riboflavin Transport (ATP Dependent) (RIBFLVt3)
   ATP [cytosol] + H2O [cytosol] + Riboflavin [extracellular space] -> ADP [cytosol] + H+ [cytosol] + phosphate [cytosol] + Riboflavin [cytosol]
   Genes: 525279.3.937.peg

129. salicin transport via PEP:Pyr PTS (SALCpts)
   Phosphoenolpyruvate [cytosol] + Salicin [extracellular space] -> Pyruvate [cytosol] + Salicin 6-phosphate [cytosol]
   Genes: (525279.3.peg.1435 and 525279.3.peg.2451 and 525279.3.peg.2452) or (525279.3.peg.1435 and 525279.3.peg.2451 and 525279.3.peg.2452) or (525279.3.peg.1435 and 525279.3.peg.2451 and 525279.3.peg.2452) or (525279.3.peg.2451 and 525279.3.peg.2452 and 525279.3.peg.676) or (525279.3.peg.2451 and 525279.3.peg.2452 and 525279.3.peg.676) or (525279.3.peg.2451 and 525279.3.peg.2452 and 525279.3.peg.676) or (525279.3.peg.2451 and 525279.3.peg.2452 and 525279.3.peg.957) or (525279.3.peg.2451 and 525279.3.peg.2452 and 525279.3.peg.957) or (525279.3.peg.2451 and 525279.3.peg.2452 and 525279.3.peg.957)

130. D sorbitol transport via PEPPyr PTS (SBTpts)
   Phosphoenolpyruvate [cytosol] + D-glucitol [extracellular space] -> Pyruvate [cytosol] + D-Sorbitol 6-phosphate [cytosol]
   Genes: (525279.3.peg.2056 and 525279.3.peg.2186 and 525279.3.peg.2187 and 525279.3.peg.2451 and 525279.3.peg.2452) or (525279.3.peg.2183 and 525279.3.peg.2186 and 525279.3.peg.2187 and 525279.3.peg.2451 and 525279.3.peg.2452)

131. L-serine reversible transport via proton symport (SERt2r)
   H+ [extracellular space] + L-serine [extracellular space] <-> H+ [cytosol] + L-serine [cytosol]
   Genes: 525279.3.peg.1183 or 525279.3.peg.886

132. sulfate transport in via proton symport (SO4t2)
   H+ [extracellular space] + sulfate [extracellular space] <-> H+ [cytosol] + sulfate [cytosol]
   Genes: 525279.3.peg.2325

133. spermidine transport via ABC system (SPMDabc), EC 3.6.3.31
   ATP [cytosol] + H2O [cytosol] + Spermidine [extracellular space] -> ADP [cytosol] + H+ [cytosol] + phosphate [cytosol] + Spermidine [cytosol]
   Genes: 525279.3.peg.837 and 525279.3.peg.838 and 525279.3.peg.839 and 525279.3.peg.840

134. stachyose transport via ABC system (import) (STYSabc)
   ATP [cytosol] + H2O [cytosol] + Stachyose [extracellular space] -> ADP [cytosol] + H+ [cytosol] + phosphate [cytosol] + Stachyose [cytosol]

135. succinate transport via proton symport (SUCCt2r)
   H+ [extracellular space] + Succinate [extracellular space] <-> H+ [cytosol] + Succinate [cytosol]

136. sucrose transport via PEP:Pyr PTS (SUCpts), EC 2.7.1.69
   Phosphoenolpyruvate [cytosol] + Sucrose [extracellular space] -> Pyruvate [cytosol] + Sucrose 6-phosphate [cytosol]
   Genes: (525279.3.peg.1284 and 525279.3.peg.2451 and 525279.3.peg.2452) or (525279.3.peg.2451 and 525279.3.peg.2452 and 525279.3.peg.878)

137. Thymidine Transport in via Proton Symport Reversible (THMDt2r)
   H+ [extracellular space] + Thymidine [extracellular space] <-> H+ [cytosol] + Thymidine [cytosol]
   Genes: 525279.3.peg.211

138. thiamine transport via ABC system (THMabc)
   ATP [cytosol] + H2O [cytosol] + Thiamin [extracellular space] -> ADP [cytosol] + H+ [cytosol] + phosphate [cytosol] + Thiamin [cytosol]
   Genes: 525279.3.1115_24.peg or 525279.3.1116_23.peg or 525279.3.1117_25.peg

139. L-threonine reversible transport via proton symport (THRt2r)
   H+ [extracellular space] + L-threonine [extracellular space] <-> H+ [cytosol] + L-threonine [cytosol]

140. trehalose transport via PEP:Pyr PTS (TREpts), EC 2.7.1.69
   Phosphoenolpyruvate [cytosol] + Trehalose [extracellular space] -> Pyruvate [cytosol] + alpha,alpha-Trehalose 6-phosphate [cytosol]
   Genes: 525279.3.peg.1636 and 525279.3.peg.2451 and 525279.3.peg.2452

141. L-tryptophan reversible transport via proton symport (TRPt2r)
   H+ [extracellular space] + L-tryptophan [extracellular space] <-> H+ [cytosol] + L-tryptophan [cytosol]

142. Tyramine transport in via proton symport reversible (TYMt2r)
   H+ [extracellular space] + Tyramine [extracellular space] <-> H+ [cytosol] + Tyramine [cytosol]

143. L-tyrosine reversible transport via proton symport (TYRt2r)
   H+ [extracellular space] + L-tyrosine [extracellular space] <-> H+ [cytosol] + L-tyrosine [cytosol]
   Genes: 525279.3.1391.peg

144. uracil transport in via proton symport (URAt2)
   H+ [extracellular space] + uracil [extracellular space] -> H+ [cytosol] + uracil [cytosol]
   Genes: 525279.3.peg.135

145. Uridine Transport in via Proton Symport Reversible (URIt2r)
   H+ [extracellular space] + Uridine [extracellular space] <-> H+ [cytosol] + Uridine [cytosol]
   Genes: 525279.3.peg.211

146. L-valine reversible transport via proton symport (VALt2r)
   H+ [extracellular space] + L-valine [extracellular space] <-> H+ [cytosol] + L-valine [cytosol]
   Genes: 525279.3.peg.1181

147. L-Valine Transport in via Sodium Symport (VALt4)
   Sodium [extracellular space] + L-valine [extracellular space] -> Sodium [cytosol] + L-valine [cytosol]
   Genes: 525279.3.1181_27.peg

148. xanthine transport in via proton symport (XANt2)
   H+ [extracellular space] + Xanthine [extracellular space] -> H+ [cytosol] + Xanthine [cytosol]
   Genes: 525279.3.1159.peg

149. D-Xylose Reversible Transport (XYLt)
   aldehydo-D-xylose [extracellular space] <-> aldehydo-D-xylose [cytosol]
   Genes: 525279.3.peg.2066

150. Major Facilitator(MFS) TCDB:2.A.1.14.6 (r2137)
   Chloride [extracellular space] <-> Chloride [cytosol]
   Genes: 525279.3.peg.633

151. 7-Aminoclonazepam transport, reversible, hypothetical reaction (t7ACZP)
   7-Aminoclonazepam [extracellular space] <-> 7-Aminoclonazepam [cytosol]

152. 7-Amino Nitrozepam transport, reversible, hypothetical reaction (tANZP)
   7-Amino Nitrozepam [extracellular space] <-> 7-Amino Nitrozepam [cytosol]

153. Chloramphenicol transport, reversible, hypothetical reaction (tCAP)
   Chloramphenicol [extracellular space] <-> Chloramphenicol [cytosol]

154. Clonazepam transport, reversible, hypothetical reaction (tCZP)
   Clonazepam [extracellular space] <-> Clonazepam [cytosol]

155. Transport of 1,4-Dihydroxy-2-naphthoate, hypothetical reaction (tDHNA)
   1,4-Dihydroxy-2-naphthoate [extracellular space] <-> 1,4-Dihydroxy-2-naphthoate [cytosol]

156. Nitrosochloramphenicol transport, reversible, hypothetical reaction (tNCAP)
   Nitrosochloramphenicol [extracellular space] <-> Nitrosochloramphenicol [cytosol]

157. Nitrazepam transport, reversible, hypothetical reaction (tNZP)
   Nitrazepam, Benzalin, Neozepam [extracellular space] <-> Nitrazepam, Benzalin, Neozepam [cytosol]

158. Copper transport via ABC system (Cuabc), EC 3.6.3.4
   ATP [cytosol] + Cu2+ [extracellular space] + H2O [cytosol] -> ADP [cytosol] + Cu2+ [cytosol] + H+ [cytosol] + phosphate [cytosol]
   Genes: 525279.3.peg.1740 or 525279.3.peg.1752 or 525279.3.peg.1763 or 525279.3.peg.37 or (525279.3.peg.611 and 525279.3.peg.612) or 525279.3.peg.617

159. Copper export via ATPase (Cut1), EC 3.6.3, 3.6.3.4
   ATP [cytosol] + Cu2+ [cytosol] + H2O [cytosol] -> ADP [cytosol] + Cu2+ [extracellular space] + H+ [cytosol] + phosphate [cytosol]
   Genes: 525279.3.peg.1740 or 525279.3.peg.1752 or 525279.3.peg.1763 or 525279.3.peg.37 or (525279.3.peg.611 and 525279.3.peg.612) or 525279.3.peg.617

160. Transport of L-Histidine by Y+ Transporter (HISCAT1)
   L-histidine [cytosol] <-> L-histidine [extracellular space]
   Genes: 525279.3.1061_16.peg

161. L histidine transport in via proton symport (HISt2)
   H+ [extracellular space] + L-histidine [extracellular space] -> H+ [cytosol] + L-histidine [cytosol]

162. magnesium transport via ABC system (MG2abc), EC 3.6.3.2
   ATP [cytosol] + H2O [cytosol] + magnesium [extracellular space] -> ADP [cytosol] + H+ [cytosol] + magnesium [cytosol] + phosphate [cytosol]

163. magnesium transport in/out via permease (no H+) (MGt5)
   magnesium [cytosol] <-> magnesium [extracellular space]
   Genes: 525279.3.peg.1908 or 525279.3.peg.2349

164. ornithine transport via diffusion (extracellular to periplasm) (ORNt)
   Ornithine [extracellular space] <-> Ornithine [cytosol]

165. Y+Lat2 Utilized Transport (r1667)
   L-arginine [extracellular space] + Ornithine [cytosol] <-> L-arginine [cytosol] + Ornithine [extracellular space]
   Genes: 525279.3.1006.peg or 525279.3.876.peg or 525279.3.938.peg

166. D-ribose transport out via ABC system (RIBABCte)
   ATP [cytosol] + H2O [cytosol] + D-ribose [cytosol] -> ADP [cytosol] + H+ [cytosol] + phosphate [cytosol] + D-ribose [extracellular space]
   Genes: 525279.3.peg.1436

167. D-ribose transport via ABC system (RIBabc), EC 3.6.3.17
   ATP [cytosol] + H2O [cytosol] + D-ribose [extracellular space] -> ADP [cytosol] + H+ [cytosol] + phosphate [cytosol] + D-ribose [cytosol]
   Genes: 525279.3.peg.1436